Tyrosine metabolism in Streptococcus mutans U2B
Subsystem of AGORA2 Streptococcus mutans U2B, a genome-scale metabolic model of Streptococcus mutans U2B, version 2.01. It holds 5 reactions and 12 genes.

1. 3, 4-Dihydroxyphenylethyleneglycol:NAD+ Oxidoreductase (34DHOXPEGOX), EC 1.1.1.1
   3,4-Dihydroxymandelaldehyde + proton + Nicotinamide adenine dinucleotide - reduced <=> 3,4-Dihydroxyphenylethyleneglycol + Nicotinamide adenine dinucleotide  (cytosol)
   Genes: SMU101_RS02005 or SMU101_RS00855
   Rhea 31150; KEGG R04880; MetaNetX MNXR94833

2. prephenate dehydrogenase (PPND), EC 1.3.1.12
   Nicotinamide adenine dinucleotide + Prephenate => 3-(4-hydroxyphenyl)pyruvate + Carbon dioxide + Nicotinamide adenine dinucleotide - reduced  (cytosol)
   Genes: 857106.3.101_15.peg
   MetaNetX MNXR4402

3. Tyrosine Transaminase (TYRTA), EC 2.6.1.1, 2.6.1.5, 2.6.1.57, 2.6.1.9
   2-Oxoglutarate + L-tyrosine <=> 3-(4-hydroxyphenyl)pyruvate + L-glutamate  (cytosol)
   Genes: 857106.3.1296_18.peg or 857106.3.1328_20.peg or 857106.3.133_21.peg or 857106.3.1871_21.peg
   KEGG R00734; MetaNetX MNXR105000

4. PrephenateNADP+ oxidoreductase(decarboxylating) (PPND2), EC 1.3.1.13
   Nicotinamide adenine dinucleotide phosphate + Prephenate => 3-(4-hydroxyphenyl)pyruvate + Carbon dioxide + Nicotinamide adenine dinucleotide phosphate - reduced  (cytosol)
   Genes: SMU101_RS08995 or WP_002261935.1
   MetaNetX MNXR4403

5. ATP:[protein]-L-tyrosine O-phosphotransferase (receptor-type) (PTPT)
   ATP + proton + Protein tyrosine <=> Protein Tyrosine Phosphate + ADP  (cytosol)
   Genes: WP_002262959.1 or WP_002263236.1 or SMU101_RS01905

Genes: SMU101_RS02005, SMU101_RS00855, 857106.3.101_15.peg, SMU101_RS08995, WP_002261935.1, WP_002262959.1, WP_002263236.1, SMU101_RS01905, 857106.3.1296_18.peg, 857106.3.1328_20.peg, 857106.3.133_21.peg, 857106.3.1871_21.peg